beta-Alanine metabolism - Halomonas sp. KO116
KEGG pathway hak00410
Organism: Halomonas sp. KO116 (Prokaryotes > Bacteria > other Gammaproteobacteria > Halomonas)
Genes are placed on KEGG's reference pathway by orthology. The organism may not use every step.
Class: Metabolism > Metabolism of other amino acids

## Pyrimidine degradation, uracil => beta-alanine, thymine => 3-aminoisobutanoate (module M00046, complete in this genome)
(1) Uracil <=> 5,6-Dihydrouracil. 5,6-Dihydrouracil + NAD+ <=> Uracil + NADH + H+ (R00977, EC 1.3.1.1). Catalysed by dihydropyrimidine dehydrogenase (NAD+) subunit PreT: KO116_00723; dihydropyrimidine dehydrogenase (NAD+) subunit PreA: KO116_00722.
(2) 5,6-Dihydrouracil <=> 3-Ureidopropionate. 5,6-Dihydrouracil + H2O <=> 3-Ureidopropionate (R02269, EC 3.5.2.2). Catalysed by dihydropyrimidinase: KO116_00724.
(3) 3-Ureidopropionate <=> beta-Alanine. 3-Ureidopropionate + H2O <=> beta-Alanine + CO2 + Ammonia (R00905, EC 3.5.1.6). Catalysed by beta-ureidopropionase: KO116_00725; beta-ureidopropionase / N-carbamoyl-L-amino-acid hydrolase: KO116_00460, KO116_00684, KO116_00694.
(4) New starting compound: Thymine => (R)-5,6-Dihydrothymine. (R)-5,6-Dihydrothymine + NAD+ <=> Thymine + NADH + H+ (R11026, EC 1.3.1.1). Catalysed by dihydropyrimidine dehydrogenase (NAD+) subunit PreT: KO116_00723; dihydropyrimidine dehydrogenase (NAD+) subunit PreA: KO116_00722.
(5) (R)-5,6-Dihydrothymine => (R)-3-Ureidoisobutyrate. (R)-5,6-Dihydrothymine + H2O <=> (R)-3-Ureidoisobutyrate (R03055, EC 3.5.2.2). Catalysed by dihydropyrimidinase: KO116_00724.
(6) (R)-3-Ureidoisobutyrate => (R)-3-Amino-2-methylpropanoate. (R)-3-Ureidoisobutyrate + H2O <=> (R)-3-Amino-2-methylpropanoate + CO2 + Ammonia (R04666, EC 3.5.1.6). Catalysed by beta-ureidopropionase: KO116_00725; beta-ureidopropionase / N-carbamoyl-L-amino-acid hydrolase: KO116_00460, KO116_00684, KO116_00694.

## Further reactions
Propenoyl-CoA <=> 3-Hydroxypropionyl-CoA. 3-Hydroxypropionyl-CoA <=> Propenoyl-CoA + H2O (R03045, EC 4.2.1.17). Catalysed by 3-hydroxyacyl-CoA dehydrogenase / enoyl-CoA hydratase / 3-hydroxybutyryl-CoA epimerase / enoyl-CoA isomerase: KO116_01769.
3-Oxopropanoate => Acetyl-CoA. 3-Oxopropanoate + CoA + NAD+ <=> Acetyl-CoA + CO2 + NADH + H+ (R00705, EC 1.2.1.18, 1.2.1.27). Catalysed by malonate-semialdehyde dehydrogenase (acetylating) / methylmalonate-semialdehyde dehydrogenase: KO116_00596, KO116_00687, KO116_01350, KO116_01414, KO116_02347.
3-Oxopropanoate => Acetyl-CoA. 3-Oxopropanoate + CoA + NADP+ <=> Acetyl-CoA + CO2 + NADPH + H+ (R00706, EC 1.2.1.18). Catalysed by malonate-semialdehyde dehydrogenase (acetylating) / methylmalonate-semialdehyde dehydrogenase: KO116_00596, KO116_00687, KO116_01350, KO116_01414, KO116_02347.
3-Oxopropanoate <=> beta-Alanine. L-Alanine + 3-Oxopropanoate <=> Pyruvate + beta-Alanine (R00907, EC 2.6.1.18). Catalysed by beta-alanine--pyruvate transaminase: KO116_00685.
beta-Alanine <=> 3-Oxopropanoate. beta-Alanine + 2-Oxoglutarate <=> 3-Oxopropanoate + L-Glutamate (R00908, EC 2.6.1.19, 2.6.1.55). Catalysed by 4-aminobutyrate aminotransferase / (S)-3-amino-2-methylpropionate transaminase / 5-aminovalerate transaminase: KO116_00657, KO116_03605; taurine---2-oxoglutarate transaminase: KO116_00631.
beta-Alanine => Pantothenate. ATP + (R)-Pantoate + beta-Alanine <=> AMP + Diphosphate + Pantothenate (R02473, EC 6.3.2.1). Catalysed by pantoate--beta-alanine ligase: KO116_03994.
L-Aspartate => beta-Alanine. L-Aspartate <=> beta-Alanine + CO2 (R00489, EC 4.1.1.11). Catalysed by aspartate 1-decarboxylase: KO116_03995.
Malonyl-CoA => Acetyl-CoA. Malonyl-CoA <=> Acetyl-CoA + CO2 (R00233, EC 4.1.1.9). Catalysed by malonyl-CoA decarboxylase: KO116_00761.
3-Aminopropanal => beta-Alanine. 3-Aminopropanal + NAD+ + H2O <=> beta-Alanine + NADH + H+ (R00904, EC 1.2.1.3). Catalysed by aldehyde dehydrogenase (NAD+): KO116_00405, KO116_00628, KO116_01493, KO116_01525.
4-Aminobutyraldehyde => 4-Aminobutanoate. 4-Aminobutyraldehyde + NAD+ + H2O <=> 4-Aminobutanoate + NADH + H+ (R02549, EC 1.2.1.3). Catalysed by aldehyde dehydrogenase (NAD+): KO116_00405, KO116_00628, KO116_01493, KO116_01525.

## Modules complete in this genome
Pyrimidine degradation, uracil => beta-alanine, thymine => 3-aminoisobutanoate (M00046)
